Chlorocyclohexane and chlorobenzene degradation in an organism or community that the file does not name
Subsystem of 355277.4.JB197 (O2U/Lepto-Gluc-Metab), a genome-scale metabolic model of an organism or community that the file does not name. It holds 5 reactions and 5 genes.
The model file names no subsystems; reactions are grouped by the subsystem or pathway that their identifiers have in BiGG, VMH, KEGG or MetaCyc, so a group may be only a fragment of its pathway.
Identifiers like lic:LIC_13027 are KEGG genes, often of other species, which seem to stand in for this genome's matching genes.

- H2O + Chloroacetic acid ⇌ Cl- + Glycolate + H+ in the cytosol. Chloroacetic acid halidohydrolase (EC 3.8.1.2, 3.8.1.3), encoded by lic:LIC_13027 or lbj:LBJ_0977 or bof:FQV39_05315 or lbj:LBJ_0069.
- 2,4,5-Trichloro-2,5-cyclohexadiene-1-ol + H2O ⇌ 2,5-Dichloro-2,5-cyclohexadiene-1,4-diol + H+ + Cl- in the cytosol. LINB2-RXN (EC 3.8.1.5), encoded by slj:EGC82_02430.
- 1,3,4,6-Tetrachloro-1,4-cyclohexadiene + H2O ⇌ H+ + Cl- + 2,4,5-Trichloro-2,5-cyclohexadiene-1-ol in the cytosol. 1,3,4,6-Tetrachloro-1,4-cyclohexadiene chlorohydrolase (EC 3.8.1.5), encoded by slj:EGC82_02430.
- beta-BHC + H2O ⇌ beta-2,3,4,5,6-Pentachlorocyclohexanol + H+ + Cl- in the cytosol. beta-hexachlorocyclohexane halidohydrolase (EC 3.8.1.5), encoded by slj:EGC82_02430.
- H2O + beta-2,3,4,5,6-Pentachlorocyclohexanol ⇌ beta-2,3,5,6-Tetrachloro-1,4-cyclohexanediol + H+ + Cl- in the cytosol. beta-2,3,4,5,6-Pentachlorocyclohexanol halidohydrolase (EC 3.8.1.5), encoded by slj:EGC82_02430.

Genes: lic:LIC_13027, lbj:LBJ_0977, bof:FQV39_05315, lbj:LBJ_0069, slj:EGC82_02430